Glyoxylate and dicarboxylate metabolism in Succinatimonas hippei YIT 12066
Subsystem of EMBL GEMs Succinatimonas hippei YIT 12066, a genome-scale metabolic model of Succinatimonas hippei YIT 12066. It holds 3 reactions and 2 genes.
The model file names no subsystems; reactions are grouped by the subsystem or pathway that their identifiers have in BiGG, VMH, KEGG or MetaCyc, so a group may be only a fragment of its pathway.

1. Glycolate oxidase, EC 1.1.3.15
   Glycolate + O2 => Glyoxylate + Hydrogen peroxide  (cytosol)
   Genes: HMPREF9444_RS08835

2. Glyoxylate oxidase
   Glyoxylate + H2O + NAD+ => 2 H+ + NADH + Oxalate  (cytosol)
   Genes: WP_009143132.1

3. Serine-glyoxilate aminotransferase, EC 2.6.1.45
   Glyoxylate + L-Serine <=> Glycine + Hydroxypyruvate  (cytosol)